1852370.3 (emmamglass/ProbioticsAndWomensHealth): Galactose metabolism
Organism: Prevotellamassilia timonensis
18 reactions and 17 genes.
The model file names no subsystems; reactions are grouped by the subsystem or pathway that their identifiers have in BiGG, VMH, KEGG or MetaCyc, so a group may be only a fragment of its pathway.
Identifiers like orh:Ornrh_0591 are KEGG genes, often of other species, which seem to stand in for this genome's matching genes.

reaction | equation | compartment | EC | gene rule | PMID
rxn35560_c: Lactose galactohydrolase | beta-Lactose + H2O <-> beta D-Galactose + ALPHA-D-GLUCOSE | cytosol | 3.2.1.108 | orh:Ornrh_0591 or alq:C7Y71_008085 or alus:STSP2_02551 or alq:C7Y71_005080 or alus:STSP2_02529 or pgn:PGN_1045 or alq:C7Y71_001420 | -
rxn15139_c: Melibiose Galactohydrolase | Melibiose + H2O <-> alpha-D-Galactose + ALPHA-D-GLUCOSE | cytosol | 3.2.1.22 | pfus:ADJ77_05440 or fgg:FSB75_00495 or pmz:HMPREF0659_A6322 | -
rxn38342_c: R06070 | Melitose + H2O <-> Sucrose + alpha-D-Galactose | cytosol | 3.2.1.-, 3.2.1.22 | pfus:ADJ77_05440 or fgg:FSB75_00495 or pmz:HMPREF0659_A6322 | -
rxn33488_c: Sucrose Alpha-Glucohydrolase | H2O + Sucrose <-> D-Fructose + ALPHA-D-GLUCOSE | cytosol | 3.2.1.10, 3.2.1.20, 3.2.1.26 | arb:A9P82_00655 | -
rxn38341_c: R03634 | Stachyose + H2O <-> Melitose + alpha-D-Galactose | cytosol | 3.2.1.22 | pfus:ADJ77_05440 or fgg:FSB75_00495 or pmz:HMPREF0659_A6322 | -
rxn34778_c: Manninotriose Galactohydrolase | Manninotriose + H2O <-> Galactose + Melibiose | cytosol | 3.2.1.22 | pfus:ADJ77_05440 or fgg:FSB75_00495 or pmz:HMPREF0659_A6322 | -
rxn34772_c: Galactosylglycerol Galactohydrolase | Galactosylglycerol + H2O <-> Glycerol + Galactose | cytosol | 3.2.1.22 | pfus:ADJ77_05440 or fgg:FSB75_00495 or pmz:HMPREF0659_A6322 | -
rxn34777_c: Melibiitol Galactohydrolase | Melibiitol + H2O <-> Sorbitol + Galactose | cytosol | 3.2.1.22 | pfus:ADJ77_05440 or fgg:FSB75_00495 or pmz:HMPREF0659_A6322 | -
rxn34769_c: Epimelibiose Galactohydrolase | Epimelibiose + H2O <-> D-Mannose + Galactose | cytosol | 3.2.1.22 | pfus:ADJ77_05440 or fgg:FSB75_00495 or pmz:HMPREF0659_A6322 | -
rxn34779_c: 3-O-Alpha-D-Galactosyl-1D-Myo-Inositol Galactohydrolase | Galactinol + H2O <-> Galactose + L-Inositol | cytosol | 3.2.1.22 | pfus:ADJ77_05440 or fgg:FSB75_00495 or pmz:HMPREF0659_A6322 | -
rxn34770_c: ATP:D-galactose 1-phosphotransferase | ATP + Galactose <-> D-Galactose 1-phosphate + ADP + H+ | cytosol | 2.7.1.6 | bvu:BVU_2325 | -
rxn34771_c: Galactose Oxidase | H2O + O2 + Galactose -> D-Galactonate + H2O2 + H+ | cytosol | 1.1.3.9 | ssyi:EKG83_30520 | -
rxn32803_c: CTP:D-Tagatose 6-phosphate 1-phosphotransferase | D-Tagatose 6-phosphate + CTP <-> D-Tagatose 1,6-biphosphate + H+ + CDP | cytosol | 2.7.1.11 | alq:C7Y71_001675 | -
rxn32571_c: ITP:D-Tagatose 6-phosphate 1-phosphotransferase | ITP + D-Tagatose 6-phosphate <-> H+ + IDP + D-Tagatose 1,6-biphosphate | cytosol | 2.7.1.11 | alq:C7Y71_001675 | -
rxn32492_c: UTP:D-Tagatose 6-phosphate 1-phosphotransferase | UTP + D-Tagatose 6-phosphate <-> UDP + H+ + D-Tagatose 1,6-biphosphate | cytosol | 2.7.1.11 | alq:C7Y71_001675 | -
rxn33087_c: ATP:D-tagatose-6-phosphate 1-phosphotransferase | ATP + D-Tagatose 6-phosphate <-> ADP + H+ + D-Tagatose 1,6-biphosphate | cytosol | 2.7.1.11, 2.7.1.144, 2.7.1.56 | alq:C7Y71_001675 | -
rxn38829_c: 4-epimerase | UDP-glucose <-> UDP-galactose | cytosol | 5.1.3.2 | alq:C7Y71_001545 or bvs:BARVI_07710 | -
rxn00358_c: UDP-D-galactopyranose furanomutase | UDP-galactose <-> UDP-D-galacto-1,4-furanose | cytosol | 5.4.99.9 | bdo:EL88_24515 | -

Genes: orh:Ornrh_0591, alq:C7Y71_008085, alus:STSP2_02551, alq:C7Y71_005080, alus:STSP2_02529, pgn:PGN_1045, alq:C7Y71_001420, pfus:ADJ77_05440, fgg:FSB75_00495, pmz:HMPREF0659_A6322, bvu:BVU_2325, bdo:EL88_24515, alq:C7Y71_001675, alq:C7Y71_001545, bvs:BARVI_07710, arb:A9P82_00655, ssyi:EKG83_30520